octane oxidation in an organism or community that the file does not name
Subsystem of filtered-Reactions.tbl (DriesClose/Validation-PaRMMoSaHN), a genome-scale metabolic model of an organism or community that the file does not name. It holds 24 reactions and 1 gene.

- H2O + NADP + 2,5-Dioxopentanoate <=> 2 H+ + 2-Oxoglutarate + NADPH in the cytosol. 2,5-dioxopentanoate:NADP+ 5-oxidoreductase (EC 1.2.1.3, 1.1.1.70), encoded by OCPOBL_10960. KEGG R00264; MetaNetX MNXR106443.
- H2O + NAD + Acetaldehyde => 2 H+ + NADH + Acetate in the cytosol. Acetaldehyde:NAD+ oxidoreductase (EC 1.2.1.3, 1.1.1.70), encoded by OCPOBL_10960. KEGG R00710; MetaNetX MNXR95749.
- 2 H+ + NADH + beta-Alanine <=> H2O + NAD + 3-Aminopropanal in the cytosol. 3-aminopropanal:NAD+ oxidoreductase (EC 1.2.1.3, 1.1.1.70), encoded by OCPOBL_10960. KEGG R00904; MetaNetX MNXR95748.
- H2O + NAD + D-Glyceraldehyde => 2 H+ + NADH + Glycerate in the cytosol. D-Glyceraldehyde:NAD+ oxidoreductase (EC 1.2.1.3, 1.1.1.70), encoded by OCPOBL_10960. KEGG R01752; MetaNetX MNXR100310.
- H2O + NADP + 4-Aminobutanal => 2 H+ + NADPH + GABA in the cytosol. 4-Aminobutyraldehyde:NAD+ oxidoreductase (EC 1.2.1.3, 1.1.1.70), encoded by OCPOBL_10960. KEGG R01986; MetaNetX MNXR94991.
- H2O + NAD + 4-Aminobutanal => 2 H+ + NADH + GABA in the cytosol. 4-aminobutanal:NAD+ 1-oxidoreductase (EC 1.2.1.3, 1.1.1.70), encoded by OCPOBL_10960. KEGG R02549; MetaNetX MNXR95191.
- H2O + NAD + Indoleacetaldehyde <=> 2 H+ + NADH + Indoleacetate in the cytosol. Indole-3-acetaldehyde:NAD+ oxidoreductase (EC 1.2.1.3, 1.1.1.70), encoded by OCPOBL_10960. KEGG R02678; MetaNetX MNXR95744.
- H2O + NAD + 2-Propyn-1-al <=> 2 H+ + NADH + Propynoate in the cytosol. 2-Propyn-1-al:NAD+ oxidoreductase (EC 1.2.1.3, 1.1.1.70), encoded by OCPOBL_10960. KEGG R02940; MetaNetX MNXR107839.
- 2 H2O + NAD + Glucurone => 3 H+ + NADH + D-Glucarate in the cytosol. D-Glucuronolactone:NAD+ oxidoreductase (EC 1.2.1.3, 1.1.1.70), encoded by OCPOBL_10960. KEGG R02957; MetaNetX MNXR95753.
- H2O + NAD + 4-Trimethylammoniobutanal <=> 2 H+ + NADH + gamma-butyrobetaine in the cytosol. 4-Trimethylammoniobutanal:NAD+ 1-oxidoreductase (EC 1.2.1.3, 1.1.1.70), encoded by OCPOBL_10960. KEGG R03283; MetaNetX MNXR108074.
- H2O + NAD + Protocatechuatealdehyde <=> 2 H+ + NADH + Homoprotocatechuate in the cytosol. 3,4-Dihydroxyphenylacetaldehyde:NAD+ oxidoreductase (EC 1.2.1.3, 1.1.1.70), encoded by OCPOBL_10960. KEGG R03300; MetaNetX MNXR94831.
- H2O + NAD + 3-Oxo-2-methylpropanoate <=> 2 H+ + NADH + Methylmalonate in the cytosol. (S)-Methylmalonate semialdehyde:NAD+ oxidoreductase (EC 1.2.1.3, 1.1.1.70), encoded by OCPOBL_10960.
- H2O + NAD + Imidazole acetaldehyde <=> 2 H+ + NADH + 4-Imidazoleacetate in the cytosol. Imidazole acetaldehyde:NAD+ oxidoreductase (EC 1.2.1.3, 1.1.1.70), encoded by OCPOBL_10960. KEGG R04065; MetaNetX MNXR95745.
- H2O + NAD + 3alpha,7alpha-Dihydroxy-5beta-cholestan-26-al <=> 2 H+ + NADH + 3alpha,7alpha-Dihydroxy-5beta-cholestanate in the cytosol. 3alpha,7alpha-Dihydroxy-5beta-cholestan-26-al:NAD+ oxidoreductase (EC 1.2.1.3, 1.1.1.70), encoded by OCPOBL_10960. KEGG R04506; MetaNetX MNXR108934.
- H2O + NAD + 3,4-Dihydroxymandelaldehyde <=> 2 H+ + NADH + Dihydroxymandelic acid in the cytosol. 3,4-Dihydroxymandelaldehyde:NAD+ oxidoreductase (EC 1.2.1.3, 1.1.1.70), encoded by OCPOBL_10960. KEGG R04882; MetaNetX MNXR109188.
- H2O + NAD + 3-Methoxy-4-hydroxyphenylglycolaldehyde <=> 2 H+ + NADH + Vanillylmandelic acid in the cytosol. 3-Methoxy-4-hydroxyphenylglycolaldehyde:NAD+ oxidoreductase (EC 1.2.1.3, 1.1.1.70), encoded by OCPOBL_10960. KEGG R04891; MetaNetX MNXR109196.
- H2O + NAD + 5-Hydroxyindoleacetaldehyde <=> 2 H+ + NADH + 5-Hydroxyindoleacetate in the cytosol. 5-Hydroxyindoleacetaldehyde:NAD+ oxidoreductase (EC 1.2.1.3, 1.1.1.70), encoded by OCPOBL_10960. KEGG R04903; MetaNetX MNXR109205.
- H2O + NAD + N4-Acetylaminobutanal <=> 2 H+ + NADH + 4-Acetamidobutanoate in the cytosol. N4-Acetylaminobutanal:NAD+ oxidoreductase (EC 1.2.1.3, 1.1.1.70), encoded by OCPOBL_10960. KEGG R05050; MetaNetX MNXR101805.
- H2O + NAD + 2-Chloroethanal <=> 2 H+ + NADH + Chloroacetic acid in the cytosol. Chloroacetaldehyde:NAD+ oxidoreductase (EC 1.2.1.3, 1.1.1.70), encoded by OCPOBL_10960. KEGG R05286; MetaNetX MNXR109457.
- H2O + NAD + Perillaldehyde <=> 2 H+ + NADH + Perillic acid in the cytosol. Aldehyde:NAD+ oxidoreductase (EC 1.2.1.3, 1.1.1.70), encoded by OCPOBL_10960. KEGG R06366; MetaNetX MNXR110183.
- H2O + NAD + octanal <=> 2 H+ + NADH + octanoate in the cytosol. 1-octanal dehydrogenase (NAD+) (EC 1.2.1.3, 1.1.1.70), encoded by OCPOBL_10960. MetaNetX MNXR95760.
- H2O + NADP + Acetaldehyde => 2 H+ + NADPH + Acetate in the cytosol. aldehyde dehydrogenase, putative / antiquitin, putative (EC 1.2.1.3, 1.1.1.70), encoded by OCPOBL_10960.
- H2O + NAD + 3-Butyn-1-al <=> 2 H+ + NADH + 3-Butynoate in the cytosol. 3-Butyn-1-al:NAD+ oxidoreductase (EC 1.2.1.3, 1.1.1.70), encoded by OCPOBL_10960.
- H2O + NAD + 2-Oxopropanal => Pyruvate + 2 H+ + NADH in the cytosol. ALDEHYDE DEHYDROGENASE (EC 1.2.1.3, 1.1.1.70), encoded by OCPOBL_10960.